AGORA2 Blautia nov ERR2230067: Glycerophospholipid metabolism (part 2 of 2)
Organism: Blautia nov ERR2230067
165 reactions and 25 genes.

reaction | equation | compartment | EC | gene rule | PMID
PSDAI15: anteisopentadecanoyl-phosphatidylserine decarboxylase | H+ + Phosphatidylserine (12-methyl-tetradecanoyl, anteiso-C15) -> CO2 + Phosphatidylethanolamine (12-methyl-tetradecanoyl, anteiso-C15) | cytosol | 4.1.1.65 | ERR2230067.contigs.RAST.CDS.2869 | -
G3PATAI17: anteisoheptadecanoyl-glycerol-3-phosphate O-acyltransferase | fa12coa,Anteiso-C17:0 CoA Anteisoheptadecanoyl-CoA + Glycerol 3-phosphate -> 1-anteisoheptadecanoyl-sn-glycerol 3-phosphate (14-methyl-hexadecanoyl, anteiso-C17) + CoA | cytosol | 2.3.1.15 | ERR2230067.contigs.RAST.CDS.883 and ERR2230067.contigs.RAST.CDS.2401 | -
ACOAAGPATAI17: anteisoheptadecanoyl-1-acylglycerol-3-phosphate O-acyltransferase | 1-anteisoheptadecanoyl-sn-glycerol 3-phosphate (14-methyl-hexadecanoyl, anteiso-C17) + fa12coa,Anteiso-C17:0 CoA Anteisoheptadecanoyl-CoA -> CoA + 1,2-dianteisoheptadecanoyl-sn-glycerol 3-phosphate (14-methyl-hexadecanoyl, anteiso-C17) | cytosol | 2.3.1.51 | ERR2230067.contigs.RAST.CDS.762 or ERR2230067.contigs.RAST.CDS.335 | -
DASYNAI17: anteisoheptadecanoyl-phosphatidate cytidylyltransferase | CTP + H+ + 1,2-dianteisoheptadecanoyl-sn-glycerol 3-phosphate (14-methyl-hexadecanoyl, anteiso-C17) -> CDP-1,2-dianteisoheptadecanoylglycerol (14-methyl-hexadecanoyl, anteiso-C17) + Diphosphate | cytosol | 2.7.7.41 | ERR2230067.contigs.RAST.CDS.820 | -
PGSAAI17: anteisoheptadecanoyl-CDPdiacylglycerolsn-glycerol-3-phosphate 3-phosphatidyltransferase | CDP-1,2-dianteisoheptadecanoylglycerol (14-methyl-hexadecanoyl, anteiso-C17) + Glycerol 3-phosphate -> CMP + H+ + Phosphatidylglycerophosphate (14-methyl-hexadecanoyl, anteiso-C17) | cytosol | 2.7.8.5 | ERR2230067.contigs.RAST.CDS.1220 or ERR2230067.contigs.RAST.CDS.38 or ERR2230067.contigs.RAST.CDS.1004 or ERR2230067.contigs.RAST.CDS.2165 | -
PGPPAI17: anteisoheptadecanoyl-Phosphatidylglycerophosphate phosphohydrolase | H2O + Phosphatidylglycerophosphate (14-methyl-hexadecanoyl, anteiso-C17) -> Phosphatidylglycerol (14-methyl-hexadecanoyl, anteiso-C17) + phosphate | cytosol | 3.1.3.27 | ERR2230067.contigs.RAST.CDS.2172 | -
PSSAAI17: anteisoheptadecanoyl-CDPdiacylglycerol-serine O-phosphatidyltransferase | CDP-1,2-dianteisoheptadecanoylglycerol (14-methyl-hexadecanoyl, anteiso-C17) + L-serine -> CMP + H+ + Phosphatidylserine (14-methyl-hexadecanoyl, anteiso-C17) | cytosol | 2.7.8.8 | ERR2230067.contigs.RAST.CDS.2870 | -
PSDAI17: anteisoheptadecanoyl-phosphatidylserine decarboxylase | H+ + Phosphatidylserine (14-methyl-hexadecanoyl, anteiso-C17) -> CO2 + Phosphatidylethanolamine (14-methyl-hexadecanoyl, anteiso-C17) | cytosol | 4.1.1.65 | ERR2230067.contigs.RAST.CDS.2869 | -
G3PATI14: isotetradecanoyl-glycerol-3-phosphate O-acyltransferase | Glycerol 3-phosphate + H+ + fa1coa,Iso-C14:0 CoA Isotetradecanoyl-CoA -> 1-isotetradecanoyl-sn-glycerol 3-phosphate (12-methyl-tridecanoyl, iso-C14) + CoA | cytosol | 2.3.1.15 | ERR2230067.contigs.RAST.CDS.2401 and ERR2230067.contigs.RAST.CDS.883 | -
ACOAAGPATI14: isotetradecanoyl-1-acylglycerol-3-phosphate O-acyltransferase | 1-isotetradecanoyl-sn-glycerol 3-phosphate (12-methyl-tridecanoyl, iso-C14) + fa1coa,Iso-C14:0 CoA Isotetradecanoyl-CoA -> CoA + H+ + 1,2-diisotetradecanoyl-sn-glycerol 3-phosphate (12-methyl-tridecanoyl, iso-C14) | cytosol | 2.3.1.51 | ERR2230067.contigs.RAST.CDS.335 or ERR2230067.contigs.RAST.CDS.762 | -
DASYNI14: isotetradecanoyl-phosphatidate cytidylyltransferase | CTP + H+ + 1,2-diisotetradecanoyl-sn-glycerol 3-phosphate (12-methyl-tridecanoyl, iso-C14) -> CDP-1,2-diisotetradecanoylglycerol (12-methyl-tridecanoyl, iso-C14) + Diphosphate | cytosol | 2.7.7.41 | ERR2230067.contigs.RAST.CDS.820 | -
PGSAI14: isotetradecanoyl-CDPdiacylglycerolsn-glycerol-3-phosphate 3-phosphatidyltransferase | CDP-1,2-diisotetradecanoylglycerol (12-methyl-tridecanoyl, iso-C14) + Glycerol 3-phosphate -> CMP + H+ + Phosphatidylglycerophosphate (12-methyltridecanoyl, iso-C14) | cytosol | 2.7.8.5 | ERR2230067.contigs.RAST.CDS.2165 or ERR2230067.contigs.RAST.CDS.1220 or ERR2230067.contigs.RAST.CDS.1004 or ERR2230067.contigs.RAST.CDS.38 | -
PGPPI14: isotetradecanoyl-Phosphatidylglycerophosphate phosphohydrolase | H2O + Phosphatidylglycerophosphate (12-methyltridecanoyl, iso-C14) -> Phosphatidylglycerol (12-methyltridecanoyl, iso-C14) + phosphate | cytosol | 3.1.3.27 | ERR2230067.contigs.RAST.CDS.2172 | -
PSSAI14: isotetradecanoyl-CDPdiacylglycerol-serine O-phosphatidyltransferase | CDP-1,2-diisotetradecanoylglycerol (12-methyl-tridecanoyl, iso-C14) + L-serine -> CMP + H+ + Phosphatidylserine (12-methyl-tridecanoyl, iso-C14) | cytosol | 2.7.8.8 | ERR2230067.contigs.RAST.CDS.2870 | -
PSDI14: isotetradecanoyl-phosphatidylserine decarboxylase | H+ + Phosphatidylserine (12-methyl-tridecanoyl, iso-C14) -> CO2 + Phosphatidylethanolamine (12-methyl-tridecanoyl, iso-C14) | cytosol | 4.1.1.65 | ERR2230067.contigs.RAST.CDS.2869 | -
G3PATI15: isopentadecanoyl-glycerol-3-phosphate O-acyltransferase | Glycerol 3-phosphate + H+ + fa3coa,Iso-C15:0 CoA Isopentadecanoyl-CoA -> 1-isopentadecanoyl-sn-glycerol 3-phosphate (13-methyl-tetradecanoyl, iso-C15) + CoA | cytosol | 2.3.1.15 | ERR2230067.contigs.RAST.CDS.883 and ERR2230067.contigs.RAST.CDS.2401 | -
ACOAAGPATI15: isopentadecanoyl-1-acylglycerol-3-phosphate O-acyltransferase | 1-isopentadecanoyl-sn-glycerol 3-phosphate (13-methyl-tetradecanoyl, iso-C15) + fa3coa,Iso-C15:0 CoA Isopentadecanoyl-CoA -> CoA + H+ + 1,2-diisopentadecanoyl-sn-glycerol 3-phosphate (13-methyl-tetradecanoyl, iso-C15) | cytosol | 2.3.1.51 | ERR2230067.contigs.RAST.CDS.762 or ERR2230067.contigs.RAST.CDS.335 | -
DASYNI15: isopentadecanoyl-phosphatidate cytidylyltransferase | CTP + H+ + 1,2-diisopentadecanoyl-sn-glycerol 3-phosphate (13-methyl-tetradecanoyl, iso-C15) -> CDP-1,2-diisopentadecanoylglycerol (13-methyl-tetradecanoyl, iso-C15) + Diphosphate | cytosol | 2.7.7.41 | ERR2230067.contigs.RAST.CDS.820 | -
PGSAI15: isopentadecanoyl-CDPdiacylglycerolsn-glycerol-3-phosphate 3-phosphatidyltransferase | CDP-1,2-diisopentadecanoylglycerol (13-methyl-tetradecanoyl, iso-C15) + Glycerol 3-phosphate -> CMP + H+ + Phosphatidylglycerophosphate (13-methyltetradecanoyl, iso-C15) | cytosol | 2.7.8.5 | ERR2230067.contigs.RAST.CDS.1220 or ERR2230067.contigs.RAST.CDS.38 or ERR2230067.contigs.RAST.CDS.1004 or ERR2230067.contigs.RAST.CDS.2165 | -
PGPPI15: isopentadecanoyl-Phosphatidylglycerophosphate phosphohydrolase | H2O + Phosphatidylglycerophosphate (13-methyltetradecanoyl, iso-C15) -> Phosphatidylglycerol (13-methyltetradecanoyl, iso-C15) + phosphate | cytosol | 3.1.3.27 | ERR2230067.contigs.RAST.CDS.2172 | -
PSSAI15: isopentadecanoyl-CDPdiacylglycerol-serine O-phosphatidyltransferase | CDP-1,2-diisopentadecanoylglycerol (13-methyl-tetradecanoyl, iso-C15) + L-serine -> CMP + H+ + Phosphatidylserine (13-methyl-tetradecanoyl, iso-C15) | cytosol | 2.7.8.8 | ERR2230067.contigs.RAST.CDS.2870 | -
PSDI15: isopentadecanoyl-phosphatidylserine decarboxylase | H+ + Phosphatidylserine (13-methyl-tetradecanoyl, iso-C15) -> CO2 + Phosphatidylethanolamine (13-methyl-tetradecanoyl, iso-C15) | cytosol | 4.1.1.65 | ERR2230067.contigs.RAST.CDS.2869 | -
G3PATI16: isohexadecanoyl-glycerol-3-phosphate O-acyltransferase | Glycerol 3-phosphate + H+ + fa6coa,Iso-C16:0 CoA Isohexadecanoyl-CoA -> 1-isohexadecanoyl-sn-glycerol 3-phosphate (14-methyl-pentadecanoyl, iso-C16) + CoA | cytosol | 2.3.1.15 | ERR2230067.contigs.RAST.CDS.2401 and ERR2230067.contigs.RAST.CDS.883 | -
ACOAAGPATI16: isohexadecanoyl-1-acylglycerol-3-phosphate O-acyltransferase | 1-isohexadecanoyl-sn-glycerol 3-phosphate (14-methyl-pentadecanoyl, iso-C16) + fa6coa,Iso-C16:0 CoA Isohexadecanoyl-CoA -> CoA + H+ + 1,2-diisohexadecanoyl-sn-glycerol 3-phosphate (14-methyl-pentadecanoyl, iso-C16) | cytosol | 2.3.1.51 | ERR2230067.contigs.RAST.CDS.335 or ERR2230067.contigs.RAST.CDS.762 | -
DASYNI16: isohexadecanoyl-phosphatidate cytidylyltransferase | CTP + H+ + 1,2-diisohexadecanoyl-sn-glycerol 3-phosphate (14-methyl-pentadecanoyl, iso-C16) -> CDP-1,2-diisohexadecanoylglycerol (14-methyl-pentadecanoyl, iso-C16) + Diphosphate | cytosol | 2.7.7.41 | ERR2230067.contigs.RAST.CDS.820 | -
PGSAI16: isohexadecanoyl-CDPdiacylglycerolsn-glycerol-3-phosphate 3-phosphatidyltransferase | CDP-1,2-diisohexadecanoylglycerol (14-methyl-pentadecanoyl, iso-C16) + Glycerol 3-phosphate -> CMP + H+ + Phosphatidylglycerophosphate (14-methylpentadecanoyl, iso-C16) | cytosol | 2.7.8.5 | ERR2230067.contigs.RAST.CDS.2165 or ERR2230067.contigs.RAST.CDS.38 or ERR2230067.contigs.RAST.CDS.1004 or ERR2230067.contigs.RAST.CDS.1220 | -
PGPPI16: isohexadecanoyl-Phosphatidylglycerophosphate phosphohydrolase | H2O + Phosphatidylglycerophosphate (14-methylpentadecanoyl, iso-C16) -> Phosphatidylglycerol (14-methylpentadecanoyl, iso-C16) + phosphate | cytosol | 3.1.3.27 | ERR2230067.contigs.RAST.CDS.2172 | -
PSSAI16: isohexadecanoyl-CDPdiacylglycerol-serine O-phosphatidyltransferase | CDP-1,2-diisohexadecanoylglycerol (14-methyl-pentadecanoyl, iso-C16) + L-serine -> CMP + H+ + Phosphatidylserine (14-methyl-pentadecanoyl, iso-C16) | cytosol | 2.7.8.8 | ERR2230067.contigs.RAST.CDS.2870 | -
PSDI16: isohexadecanoyl-phosphatidylserine decarboxylase | H+ + Phosphatidylserine (14-methyl-pentadecanoyl, iso-C16) -> CO2 + Phosphatidylethanolamine (14-methyl-pentadecanoyl, iso-C16) | cytosol | 4.1.1.65 | ERR2230067.contigs.RAST.CDS.2869 | -
G3PATI17: isoheptadecanoyl-glycerol-3-phosphate O-acyltransferase | Glycerol 3-phosphate + fa11coa, Iso-C17:0 CoA Isoheptadecanoyl-CoA -> 1-isoheptadecanoyl-sn-glycerol 3-phosphate (15-methyl-hexadecanoyl, iso-C17) + CoA | cytosol | 2.3.1.15 | ERR2230067.contigs.RAST.CDS.2401 and ERR2230067.contigs.RAST.CDS.883 | -
ACOAAGPATI17: isoheptadecanoyl-1-acylglycerol-3-phosphate O-acyltransferase | 1-isoheptadecanoyl-sn-glycerol 3-phosphate (15-methyl-hexadecanoyl, iso-C17) + fa11coa, Iso-C17:0 CoA Isoheptadecanoyl-CoA -> CoA + 1,2-diisoheptadecanoyl-sn-glycerol 3-phosphate (15-methyl-hexadecanoyl, iso-C17) | cytosol | 2.3.1.51 | ERR2230067.contigs.RAST.CDS.762 or ERR2230067.contigs.RAST.CDS.335 | -
DASYNI17: isoheptadecanoyl-phosphatidate cytidylyltransferase | CTP + H+ + 1,2-diisoheptadecanoyl-sn-glycerol 3-phosphate (15-methyl-hexadecanoyl, iso-C17) -> CDP-1,2-diisoheptadecanoylglycerol (15-methyl-hexadecanoyl, iso-C17) + Diphosphate | cytosol | 2.7.7.41 | ERR2230067.contigs.RAST.CDS.820 | -
PGSAI17: isoheptadecanoyl-CDPdiacylglycerolsn-glycerol-3-phosphate 3-phosphatidyltransferase | CDP-1,2-diisoheptadecanoylglycerol (15-methyl-hexadecanoyl, iso-C17) + Glycerol 3-phosphate -> CMP + H+ + Phosphatidylglycerophosphate (15-methyl-hexadecanoyl, iso-C17) | cytosol | 2.7.8.5 | ERR2230067.contigs.RAST.CDS.2165 or ERR2230067.contigs.RAST.CDS.1004 or ERR2230067.contigs.RAST.CDS.38 or ERR2230067.contigs.RAST.CDS.1220 | -
PGPPI17: isoheptadecanoyl-Phosphatidylglycerophosphate phosphohydrolase | H2O + Phosphatidylglycerophosphate (15-methyl-hexadecanoyl, iso-C17) -> Phosphatidylglycerol (15-methyl-hexadecanoyl, iso-C17) + phosphate | cytosol | 3.1.3.27 | ERR2230067.contigs.RAST.CDS.2172 | -
PSSAI17: isoheptadecanoyl-CDPdiacylglycerol-serine O-phosphatidyltransferase | CDP-1,2-diisoheptadecanoylglycerol (15-methyl-hexadecanoyl, iso-C17) + L-serine -> CMP + H+ + Phosphatidylserine (15-methyl-hexadecanoyl, iso-C17) | cytosol | 2.7.8.8 | ERR2230067.contigs.RAST.CDS.2870 | -
PSDI17: isoheptadecanoyl-phosphatidylserine decarboxylase | H+ + Phosphatidylserine (15-methyl-hexadecanoyl, iso-C17) -> CO2 + Phosphatidylethanolamine (15-methyl-hexadecanoyl, iso-C17) | cytosol | 4.1.1.65 | ERR2230067.contigs.RAST.CDS.2869 | -
G3PCT: glycerol-3-phosphate cytidylyltransferase | CTP + Glycerol 3-phosphate + H+ -> CDPglycerol + Diphosphate | cytosol | 2.7.7.39 | ERR2230067.contigs.RAST.CDS.110 | -
G3PD1: Glycerol-3-Phosphate Dehydrogenase (NAD) | Glycerol 3-phosphate + NAD+ <-> Dihydroxyacetone phosphate + H+ + NADH | cytosol | 1.1.1.94 | ERR2230067.contigs.RAST.CDS.884 | -
G3PD2: glycerol-3-phosphate dehydrogenase (NADP) | Glycerol 3-phosphate + NADP+ -> Dihydroxyacetone phosphate + H+ + NADPH | cytosol | 1.1.1.94 | ERR2230067.contigs.RAST.CDS.884 | -
PSSA140: Phosphatidylserine syntase (n-C14:0) | CDP-1,2-ditetradecanoylglycerol + L-serine -> CMP + H+ + phosphatidylserine (ditetradecanoyl, n-C14:0) | cytosol | 2.7.8.8 | ERR2230067.contigs.RAST.CDS.2870 | -
PSD140: Phosphatidylserine decarboxylase (n-C14:0) | H+ + phosphatidylserine (ditetradecanoyl, n-C14:0) -> CO2 + phosphatidylethanolamine (ditetradecanoyl, n-C14:0) | cytosol | 4.1.1.65 | ERR2230067.contigs.RAST.CDS.2869 | -
GPDDA1: Glycerophosphodiester Phosphodiesterase (Glycerophosphocholine) | sn-Glycero-3-phosphocholine + H2O -> Choline + Glycerol 3-phosphate + H+ | cytosol | 3.1.4.2, 3.1.4.46 | ERR2230067.contigs.RAST.CDS.3187 or ERR2230067.contigs.RAST.CDS.2223 | -
LPLIPAL1E120: Lysophospholipase L1 (2-acylglycerophosphoethanolamine, n-C12:0) | 1-Acyl-sn-glycero-3-phosphoethanolamine (n-C12:0) + H2O -> laurate + sn-Glycero-3-phosphoethanolamine + H+ | cytosol | 3.1.1.5 | ERR2230067.contigs.RAST.CDS.712 or ERR2230067.contigs.RAST.CDS.1364 | -
GPDDA2: Glycerophosphodiester phosphodiesterase (Glycerophosphoethanolamine) | sn-Glycero-3-phosphoethanolamine + H2O -> Ethanolamine + Glycerol 3-phosphate + H+ | cytosol | 3.1.4.46 | ERR2230067.contigs.RAST.CDS.2223 or ERR2230067.contigs.RAST.CDS.3187 | -
LPLIPAL1E140: Lysophospholipase L1 (2-acylglycerophosphoethanolamine, n-C14:0) | 1-Acyl-sn-glycero-3-phosphoethanolamine (n-C14:0) + H2O -> sn-Glycero-3-phosphoethanolamine + H+ + tetradecanoate (n-C14:0) | cytosol | 3.1.1.5 | ERR2230067.contigs.RAST.CDS.712 or ERR2230067.contigs.RAST.CDS.1364 | -
LPLIPAL1E141: Lysophospholipase L1 (2-acylglycerophosphoethanolamine, n-C14:1) | 1-Acyl-sn-glycero-3-phosphoethanolamine (n-C14:1) + H2O -> sn-Glycero-3-phosphoethanolamine + H+ + tetradecenoate (n-C14:1) | cytosol | 3.1.1.5 | ERR2230067.contigs.RAST.CDS.712 or ERR2230067.contigs.RAST.CDS.1364 | -
LPLIPAL1E160: Lysophospholipase L1 (2-acylglycerophosphoethanolamine, n-C16:0) | 1-Acyl-sn-glycero-3-phosphoethanolamine (n-C16:0) + H2O -> sn-Glycero-3-phosphoethanolamine + H+ + Hexadecanoate (n-C16:0) | cytosol | 3.1.1.5 | ERR2230067.contigs.RAST.CDS.712 or ERR2230067.contigs.RAST.CDS.1364 | -
LPLIPAL1E161: Lysophospholipase L1 (2-acylglycerophosphoethanolamine, n-C16:1) | 1-Acyl-sn-glycero-3-phosphoethanolamine (n-C16:1) + H2O -> sn-Glycero-3-phosphoethanolamine + H+ + Hexadecenoate (n-C16:1) | cytosol | 3.1.1.5 | ERR2230067.contigs.RAST.CDS.712 or ERR2230067.contigs.RAST.CDS.1364 | -
LPLIPAL1E180: Lysophospholipase L1 (2-acylglycerophosphoethanolamine, n-C18:0) | 1-Acyl-sn-glycero-3-phosphoethanolamine (n-C18:0) + H2O -> sn-Glycero-3-phosphoethanolamine + H+ + octadecanoate (n-C18:0) | cytosol | 3.1.1.5 | ERR2230067.contigs.RAST.CDS.712 or ERR2230067.contigs.RAST.CDS.1364 | -
LPLIPAL1E181: Lysophospholipase L1 (2-acylglycerophosphoethanolamine, n-C18:1) | 1-Acyl-sn-glycero-3-phosphoethanolamine (n-C18:1) + H2O -> sn-Glycero-3-phosphoethanolamine + H+ + octadecenoate (n-C18:1) | cytosol | 3.1.1.5 | ERR2230067.contigs.RAST.CDS.712 or ERR2230067.contigs.RAST.CDS.1364 | -
LPLIPAL1G120: Lysophospholipase L1 (2-acylglycerophosphoglycerol, n-C12:0) | 1-Acyl-sn-glycero-3-phosphoglycerol (n-C12:0) + H2O -> laurate + Glycerophosphoglycerol + H+ | cytosol | 3.1.1.5 | ERR2230067.contigs.RAST.CDS.712 or ERR2230067.contigs.RAST.CDS.1364 | -
GPDDA4: Glycerophosphodiester phosphodiesterase (Glycerophosphoglycerol) | Glycerophosphoglycerol + H2O -> Glycerol 3-phosphate + Glycerol + H+ | cytosol | 3.1.4.46 | ERR2230067.contigs.RAST.CDS.2223 or ERR2230067.contigs.RAST.CDS.3187 | -
LPLIPAL1G140: Lysophospholipase L1 (2-acylglycerophosphoglycerol, n-C14:0) | 1-Acyl-sn-glycero-3-phosphoglycerol (n-C14:0) + H2O -> Glycerophosphoglycerol + H+ + tetradecanoate (n-C14:0) | cytosol | 3.1.1.5 | ERR2230067.contigs.RAST.CDS.712 or ERR2230067.contigs.RAST.CDS.1364 | -
LPLIPAL1G141: Lysophospholipase L1 (2-acylglycerophosphoglycerol, n-C14:1) | 1-Acyl-sn-glycero-3-phosphoglycerol (n-C14:1) + H2O -> Glycerophosphoglycerol + H+ + tetradecenoate (n-C14:1) | cytosol | 3.1.1.5 | ERR2230067.contigs.RAST.CDS.712 or ERR2230067.contigs.RAST.CDS.1364 | -
LPLIPAL1G160: Lysophospholipase L1 (2-acylglycerophosphoglycerol, n-C16:0) | 1-Acyl-sn-glycero-3-phosphoglycerol (n-C16:0) + H2O -> Glycerophosphoglycerol + H+ + Hexadecanoate (n-C16:0) | cytosol | 3.1.1.5 | ERR2230067.contigs.RAST.CDS.712 or ERR2230067.contigs.RAST.CDS.1364 | -
LPLIPAL1G161: Lysophospholipase L1 (2-acylglycerophosphoglycerol, n-C16:1) | 1-Acyl-sn-glycero-3-phosphoglycerol (n-C16:1) + H2O -> Glycerophosphoglycerol + H+ + Hexadecenoate (n-C16:1) | cytosol | 3.1.1.5 | ERR2230067.contigs.RAST.CDS.712 or ERR2230067.contigs.RAST.CDS.1364 | -
LPLIPAL1G180: Lysophospholipase L1 (2-acylglycerophosphoglycerol, n-C18:0) | 1-Acyl-sn-glycero-3-phosphoglycerol (n-C18:0) + H2O -> Glycerophosphoglycerol + H+ + octadecanoate (n-C18:0) | cytosol | 3.1.1.5 | ERR2230067.contigs.RAST.CDS.712 or ERR2230067.contigs.RAST.CDS.1364 | -
LPLIPAL1G181: Lysophospholipase L1 (2-acylglycerophosphoglycerol, n-C18:1) | 1-Acyl-sn-glycero-3-phosphoglycerol (n-C18:1) + H2O -> Glycerophosphoglycerol + H+ + octadecenoate (n-C18:1) | cytosol | 3.1.1.5 | ERR2230067.contigs.RAST.CDS.712 or ERR2230067.contigs.RAST.CDS.1364 | -
LPLIPAL2A120: Lysophospholipase L2 (2-acylglycerophosphotidate, n-C12:0) | 2-dodecanoyl-sn-glycerol 3-phosphate + H2O -> laurate + Glycerol 3-phosphate + 2 H+ | cytosol | 3.1.1.5 | ERR2230067.contigs.RAST.CDS.712 or ERR2230067.contigs.RAST.CDS.1364 | -
LPLIPAL2A140: Lysophospholipase L2 (2-acylglycerophosphotidate, n-C14:0) | 2-tetradecanoyl-sn-glycerol 3-phosphate + H2O -> Glycerol 3-phosphate + 2 H+ + tetradecanoate (n-C14:0) | cytosol | 3.1.1.5 | ERR2230067.contigs.RAST.CDS.712 or ERR2230067.contigs.RAST.CDS.1364 | -
LPLIPAL2A141: Lysophospholipase L2 (2-acylglycerophosphotidate, n-C14:1) | 2-tetradec-7-enoyl-sn-glycerol 3-phosphate + H2O -> Glycerol 3-phosphate + 2 H+ + tetradecenoate (n-C14:1) | cytosol | 3.1.1.5 | ERR2230067.contigs.RAST.CDS.712 or ERR2230067.contigs.RAST.CDS.1364 | -
LPLIPAL2A160: Lysophospholipase L2 (2-acylglycerophosphotidate, n-C16:0) | 2-hexadecanoyl-sn-glycerol 3-phosphate + H2O -> Glycerol 3-phosphate + 2 H+ + Hexadecanoate (n-C16:0) | cytosol | 3.1.1.5 | ERR2230067.contigs.RAST.CDS.712 or ERR2230067.contigs.RAST.CDS.1364 | -
LPLIPAL2A161: Lysophospholipase L2 (2-acylglycerophosphotidate, n-C16:1) | 2-hexadec-9-enoyl-sn-glycerol 3-phosphate + H2O -> Glycerol 3-phosphate + 2 H+ + Hexadecenoate (n-C16:1) | cytosol | 3.1.1.5 | ERR2230067.contigs.RAST.CDS.712 or ERR2230067.contigs.RAST.CDS.1364 | -
LPLIPAL2A180: Lysophospholipase L2 (2-acylglycerophosphotidate, n-C18:0) | 2-octadecanoyl-sn-glycerol 3-phosphate + H2O -> Glycerol 3-phosphate + 2 H+ + octadecanoate (n-C18:0) | cytosol | 3.1.1.5 | ERR2230067.contigs.RAST.CDS.712 or ERR2230067.contigs.RAST.CDS.1364 | -
LPLIPAL2A181: Lysophospholipase L2 (2-acylglycerophosphotidate, n-C18:1) | 2-octadec-11-enoyl-sn-glycerol 3-phosphate + H2O -> Glycerol 3-phosphate + 2 H+ + octadecenoate (n-C18:1) | cytosol | 3.1.1.5 | ERR2230067.contigs.RAST.CDS.712 or ERR2230067.contigs.RAST.CDS.1364 | -
LPLIPAL2E120: Lysophospholipase L2 (2-acylglycerophosphoethanolamine, n-C12:0) | 2-Acyl-sn-glycero-3-phosphoethanolamine (n-C12:0) + H2O -> laurate + sn-Glycero-3-phosphoethanolamine + H+ | cytosol | 3.1.1.5 | ERR2230067.contigs.RAST.CDS.712 or ERR2230067.contigs.RAST.CDS.1364 | -
LPLIPAL2E140: Lysophospholipase L2 (2-acylglycerophosphoethanolamine, n-C14:0) | 2-Acyl-sn-glycero-3-phosphoethanolamine (n-C14:0) + H2O -> sn-Glycero-3-phosphoethanolamine + H+ + tetradecanoate (n-C14:0) | cytosol | 3.1.1.5 | ERR2230067.contigs.RAST.CDS.712 or ERR2230067.contigs.RAST.CDS.1364 | -
LPLIPAL2E141: Lysophospholipase L2 (2-acylglycerophosphoethanolamine, n-C14:1) | 2-Acyl-sn-glycero-3-phosphoethanolamine (n-C14:1) + H2O -> sn-Glycero-3-phosphoethanolamine + H+ + tetradecenoate (n-C14:1) | cytosol | 3.1.1.5 | ERR2230067.contigs.RAST.CDS.712 or ERR2230067.contigs.RAST.CDS.1364 | -
LPLIPAL2E160: Lysophospholipase L2 (2-acylglycerophosphoethanolamine, n-C16:0) | 2-Acyl-sn-glycero-3-phosphoethanolamine (n-C16:0) + H2O -> sn-Glycero-3-phosphoethanolamine + H+ + Hexadecanoate (n-C16:0) | cytosol | 3.1.1.5 | ERR2230067.contigs.RAST.CDS.712 or ERR2230067.contigs.RAST.CDS.1364 | -
LPLIPAL2E161: Lysophospholipase L2 (2-acylglycerophosphoethanolamine, n-C16:1) | 2-Acyl-sn-glycero-3-phosphoethanolamine (n-C16:1) + H2O -> sn-Glycero-3-phosphoethanolamine + H+ + Hexadecenoate (n-C16:1) | cytosol | 3.1.1.5 | ERR2230067.contigs.RAST.CDS.712 or ERR2230067.contigs.RAST.CDS.1364 | -
LPLIPAL2E180: Lysophospholipase L2 (2-acylglycerophosphoethanolamine, n-C18:0) | 2-Acyl-sn-glycero-3-phosphoethanolamine (n-C18:0) + H2O -> sn-Glycero-3-phosphoethanolamine + H+ + octadecanoate (n-C18:0) | cytosol | 3.1.1.5 | ERR2230067.contigs.RAST.CDS.712 or ERR2230067.contigs.RAST.CDS.1364 | -
LPLIPAL2E181: Lysophospholipase L2 (2-acylglycerophosphoethanolamine, n-C18:1) | 2-Acyl-sn-glycero-3-phosphoethanolamine (n-C18:1) + H2O -> sn-Glycero-3-phosphoethanolamine + H+ + octadecenoate (n-C18:1) | cytosol | 3.1.1.5 | ERR2230067.contigs.RAST.CDS.712 or ERR2230067.contigs.RAST.CDS.1364 | -
LPLIPAL2G120: Lysophospholipase L2 (2-acylglycerophosphoglycerol, n-C12:0) | 2-Acyl-sn-glycero-3-phosphoglycerol (n-C12:0) + H2O -> laurate + Glycerophosphoglycerol + H+ | cytosol | 3.1.1.5 | ERR2230067.contigs.RAST.CDS.712 or ERR2230067.contigs.RAST.CDS.1364 | -
LPLIPAL2G140: Lysophospholipase L2 (2-acylglycerophosphoglycerol, n-C14:0) | 2-Acyl-sn-glycero-3-phosphoglycerol (n-C14:0) + H2O -> Glycerophosphoglycerol + H+ + tetradecanoate (n-C14:0) | cytosol | 3.1.1.5 | ERR2230067.contigs.RAST.CDS.712 or ERR2230067.contigs.RAST.CDS.1364 | -
LPLIPAL2G141: Lysophospholipase L2 (2-acylglycerophosphoglycerol, n-C14:1) | 2-Acyl-sn-glycero-3-phosphoglycerol (n-C14:1) + H2O -> Glycerophosphoglycerol + H+ + tetradecenoate (n-C14:1) | cytosol | 3.1.1.5 | ERR2230067.contigs.RAST.CDS.712 or ERR2230067.contigs.RAST.CDS.1364 | -
LPLIPAL2G160: Lysophospholipase L2 (2-acylglycerophosphoglycerol, n-C16:0) | 2-Acyl-sn-glycero-3-phosphoglycerol (n-C16:0) + H2O -> Glycerophosphoglycerol + H+ + Hexadecanoate (n-C16:0) | cytosol | 3.1.1.5 | ERR2230067.contigs.RAST.CDS.712 or ERR2230067.contigs.RAST.CDS.1364 | -
LPLIPAL2G161: Lysophospholipase L2 (2-acylglycerophosphoglycerol, n-C16:1) | 2-Acyl-sn-glycero-3-phosphoglycerol (n-C16:1) + H2O -> Glycerophosphoglycerol + H+ + Hexadecenoate (n-C16:1) | cytosol | 3.1.1.5 | ERR2230067.contigs.RAST.CDS.712 or ERR2230067.contigs.RAST.CDS.1364 | -
LPLIPAL2G180: Lysophospholipase L2 (2-acylglycerophosphoglycerol, n-C18:0) | 2-Acyl-sn-glycero-3-phosphoglycerol (n-C18:0) + H2O -> Glycerophosphoglycerol + H+ + octadecanoate (n-C18:0) | cytosol | 3.1.1.5 | ERR2230067.contigs.RAST.CDS.712 or ERR2230067.contigs.RAST.CDS.1364 | -
LPLIPAL2G181: Lysophospholipase L2 (2-acylglycerophosphoglycerol, n-C18:1) | 2-Acyl-sn-glycero-3-phosphoglycerol (n-C18:1) + H2O -> Glycerophosphoglycerol + H+ + octadecenoate (n-C18:1) | cytosol | 3.1.1.5 | ERR2230067.contigs.RAST.CDS.712 or ERR2230067.contigs.RAST.CDS.1364 | -